Valine, leucine and isoleucine degradation in Methanococcus voltae (strain ATCC BAA-1334 / A3)
Subsystem of Path2Models BMID000000141173, a genome-scale metabolic model of Methanococcus voltae (strain ATCC BAA-1334 / A3). It holds 15 reactions and 23 genes.
The model assigns no subsystems; reactions are grouped by the KEGG pathway of their KEGG reaction, so a group may be only a fragment of its pathway. Arrows are two-way because the pipeline did not curate directions.

1. acetyl-CoA:acetoacetyl-CoA C-acetyltransferase (thioester-hydrolysing, carboxymethyl-forming), EC 2.3.3.10, 4.1.3.5
   H(+) + CoA + (3S)-3-hydroxy-3-methylglutaryl-CoA(5-) <=> acetoacetyl-CoA(4-) + H2O + acetyl-CoA(4-)  (intracellular)
   Genes: Mvol_0283

2. Acetyl-CoA:acetyl-CoA C-acetyltransferase, EC 2.3.1.16, 2.3.1.9
   CoA + acetoacetyl-CoA(4-) <=> 2 acetyl-CoA(4-)  (intracellular)
   Genes: Mvol_0282

3. L-Isoleucine:oxygen oxidoreductase (deaminating), EC 1.4.3.2
   H2O + L-isoleucine zwitterion + dioxygen <=> NH4(+) + hydrogen peroxide + (S)-3-methyl-2-oxovalerate  (intracellular)
   Genes: Mvol_1333

4. L-Isoleucine:2-oxoglutarate aminotransferase, EC 2.6.1.42, 2.6.1.67
   2-oxoglutarate + L-isoleucine zwitterion <=> (S)-3-methyl-2-oxovalerate + L-glutamate  (intracellular)
   Genes: Mvol_1333 or MetaCyc_GHV9_1359_MONOMER

5. (S)-3-methyl-2-oxopentanoate:ferredoxin oxidoreductase (decarboxylating; CoA-2-methylbutanoylating), EC 1.2.7.7
   H(+) + CO(2) + 2 reduced ferredoxin + 2-methylbutanoyl-CoA <=> CoA + 2 oxidized ferredoxin + (S)-3-methyl-2-oxovalerate  (intracellular)
   Genes: Mvol_0718 or Mvol_0719 or Mvol_0720

6. R07603, EC 1.2.4.4
   2 H(+) + (S)-3-methyl-2-oxovalerate + Thiamine diphosphate <=> CO(2) + 2-Methyl-1-hydroxybutyl-TPP  (intracellular)
   Genes: Mvol_0623

7. R07604, EC 1.2.4.4
   H(+) + [Dihydrolipoyllysine-residue (2-methylpropanoyl)transferase] S-(2-methylbutanoyl)dihydrolipoyllysine + Thiamine diphosphate <=> 2-Methyl-1-hydroxybutyl-TPP + Enzyme N6-(lipoyl)lysine  (intracellular)
   Genes: Mvol_0623

8. enzyme N6-(dihydrolipoyl)lysine:NAD+ oxidoreductase, EC 1.8.1.4
   H(+) + NADH(2-) + Enzyme N6-(lipoyl)lysine <=> dihydrolipoylprotein + NAD(+)  (intracellular)
   Genes: Mvol_0623 or Mvol_0057 or Mvol_0058 or Mvol_0117 or Mvol_0118 or Mvol_1273 or Mvol_1404 or Mvol_1074 or Mvol_1075 or Mvol_1076 or Mvol_1077

9. (S)-2-methylbutanoyl-CoA:enzyme N6-(dihydrolipoyl)lysine S-(2-methylbutanoyl)transferase, EC 2.3.1.168
   dihydrolipoylprotein + 2-methylbutanoyl-CoA <=> CoA + [Dihydrolipoyllysine-residue (2-methylpropanoyl)transferase] S-(2-methylbutanoyl)dihydrolipoyllysine  (intracellular)
   Genes: Mvol_0623

10. L-leucine:NAD+ oxidoreductase (deaminating), EC 1.4.1.9
   H(+) + NADH(2-) + NH4(+) + 4-methyl-2-oxopentanoate <=> L-leucine zwitterion + H2O + NAD(+)  (intracellular)
   Genes: Mvol_1333

11. L-Leucine:2-oxoglutarate aminotransferase, EC 2.6.1.42, 2.6.1.6, 2.6.1.67
   4-methyl-2-oxopentanoate + L-glutamate <=> L-leucine zwitterion + 2-oxoglutarate  (intracellular)
   Genes: Mvol_1333 or MetaCyc_GHV9_1359_MONOMER

12. L-Valine:2-oxoglutarate aminotransferase, EC 2.6.1.42, 2.6.1.6
   3-methyl-2-oxobutanoate + L-glutamate <=> L-valine zwitterion + 2-oxoglutarate  (intracellular)
   Genes: Mvol_1333 or MetaCyc_GHV9_1359_MONOMER

13. L-Valine:NAD+ oxidoreductase(deaminating), EC 1.4.1.23, 1.4.1.9
   H(+) + NADH(2-) + NH4(+) + 3-methyl-2-oxobutanoate <=> L-valine zwitterion + H2O + NAD(+)  (intracellular)
   Genes: Mvol_1333

14. 4-methyl-2-oxopentanoate:ferredoxin oxidoreductase (decarboxylating; CoA-3-methylbutanoylating), EC 1.2.7.7
   H(+) + CO(2) + 2 reduced ferredoxin + isovaleryl-CoA <=> CoA + 2 oxidized ferredoxin + 4-methyl-2-oxopentanoate  (intracellular)
   Genes: Mvol_0718 or Mvol_0719 or Mvol_0720

15. 3-methyl-2-oxobutanoate:ferredoxin oxidoreductase (decarboxylating;CoA-2-methylpropanoylating), EC 1.2.7.7
   H(+) + CO(2) + reduced ferredoxin + isobutyryl-CoA <=> CoA + oxidized ferredoxin + 3-methyl-2-oxobutanoate  (intracellular)
   Genes: Mvol_0718 or Mvol_0719 or Mvol_0720 or MetaCyc_GHV9_60_MONOMER or MetaCyc_GHV9_121_MONOMER or MetaCyc_GHV9_616_MONOMER or MetaCyc_GHV9_731_MONOMER or MetaCyc_GHV9_1089_MONOMER